One subsystem of Model Exported from COBRA Toolbox (emilpaulitz/PCM), a genome-scale metabolic model of an organism or community that the file does not name: 5926 reactions and 125 genes (part 11 of 225).

601. ATPase, EC 3.6.3.14
   Adenosine 5-diphosphate [chloroplast] + Orthophosphate [chloroplast] + 4 H+, proton [thylakoidLumen] + 0.0328775 prot_G01572 [chloroplast] + 0.00481268 prot_G01660 [chloroplast] + 0.032 prot_G01770 [chloroplast] + 0.0162728 prot_G01781 [chloroplast] + 0.0149979 prot_P56759 [chloroplast] + 0.00568091 prot_P56760 [chloroplast] -> H2O, water [chloroplast] + Adenosine 5-triphosphate [chloroplast] + 3 H+, proton [chloroplast]
   Genes: ATTanz_1_CG10320 and ATTanz_1_CG10370 and ATTanz_1_CG10860 and ATTanz_1_CG10970 and AtCg00130 and AtCg00140
   Rhea 13065, 13066; KEGG R00086; MetaNetX MNXR153054

602. ATPase (reversible), EC 3.6.3.14
   H2O, water [chloroplast] + Adenosine 5-triphosphate [chloroplast] + 3 H+, proton [chloroplast] + 0.0328775 prot_G01572 [chloroplast] + 0.00481268 prot_G01660 [chloroplast] + 0.032 prot_G01770 [chloroplast] + 0.0162728 prot_G01781 [chloroplast] + 0.0149979 prot_P56759 [chloroplast] + 0.00568091 prot_P56760 [chloroplast] -> Adenosine 5-diphosphate [chloroplast] + Orthophosphate [chloroplast] + 4 H+, proton [thylakoidLumen]
   Genes: ATTanz_1_CG10320 and ATTanz_1_CG10370 and ATTanz_1_CG10860 and ATTanz_1_CG10970 and AtCg00130 and AtCg00140
   Rhea 13065, 13066; KEGG R00086; MetaNetX MNXR153054

603. ATPase, EC 3.6.3.14
   Adenosine 5-diphosphate [chloroplast] + Orthophosphate [chloroplast] + 4 H+, proton [thylakoidLumen] + 0.00481268 prot_G01660 [chloroplast] + 0.0328775 prot_G01681 [chloroplast] + 0.032 prot_G01773 [chloroplast] + 0.0162728 prot_G01781 [chloroplast] + 0.0149979 prot_P56759 [chloroplast] + 0.00568091 prot_P56760 [chloroplast] -> H2O, water [chloroplast] + Adenosine 5-triphosphate [chloroplast] + 3 H+, proton [chloroplast]
   Genes: ATTanz_1_CG10200 and ATTanz_1_CG10320 and ATTanz_1_CG10670 and ATTanz_1_CG10860 and AtCg00130 and AtCg00140
   Rhea 13065, 13066; KEGG R00086; MetaNetX MNXR153054

604. ATPase (reversible), EC 3.6.3.14
   H2O, water [chloroplast] + Adenosine 5-triphosphate [chloroplast] + 3 H+, proton [chloroplast] + 0.00481268 prot_G01660 [chloroplast] + 0.0328775 prot_G01681 [chloroplast] + 0.032 prot_G01773 [chloroplast] + 0.0162728 prot_G01781 [chloroplast] + 0.0149979 prot_P56759 [chloroplast] + 0.00568091 prot_P56760 [chloroplast] -> Adenosine 5-diphosphate [chloroplast] + Orthophosphate [chloroplast] + 4 H+, proton [thylakoidLumen]
   Genes: ATTanz_1_CG10200 and ATTanz_1_CG10320 and ATTanz_1_CG10670 and ATTanz_1_CG10860 and AtCg00130 and AtCg00140
   Rhea 13065, 13066; KEGG R00086; MetaNetX MNXR153054

605. ATPase, EC 3.6.3.14
   Adenosine 5-diphosphate [chloroplast] + Orthophosphate [chloroplast] + 4 H+, proton [thylakoidLumen] + 0.032 prot_G01612 [chloroplast] + 0.0328775 prot_G01681 [chloroplast] + 0.00481268 prot_G01758 [chloroplast] + 0.0162728 prot_G01781 [chloroplast] + 0.0149979 prot_P56759 [chloroplast] + 0.00568091 prot_P56760 [chloroplast] -> H2O, water [chloroplast] + Adenosine 5-triphosphate [chloroplast] + 3 H+, proton [chloroplast]
   Genes: ATTanz_1_CG10200 and ATTanz_1_CG10320 and ATTanz_1_CG10660 and ATTanz_1_CG10870 and AtCg00130 and AtCg00140
   Rhea 13065, 13066; KEGG R00086; MetaNetX MNXR153054

606. ATPase (reversible), EC 3.6.3.14
   H2O, water [chloroplast] + Adenosine 5-triphosphate [chloroplast] + 3 H+, proton [chloroplast] + 0.032 prot_G01612 [chloroplast] + 0.0328775 prot_G01681 [chloroplast] + 0.00481268 prot_G01758 [chloroplast] + 0.0162728 prot_G01781 [chloroplast] + 0.0149979 prot_P56759 [chloroplast] + 0.00568091 prot_P56760 [chloroplast] -> Adenosine 5-diphosphate [chloroplast] + Orthophosphate [chloroplast] + 4 H+, proton [thylakoidLumen]
   Genes: ATTanz_1_CG10200 and ATTanz_1_CG10320 and ATTanz_1_CG10660 and ATTanz_1_CG10870 and AtCg00130 and AtCg00140
   Rhea 13065, 13066; KEGG R00086; MetaNetX MNXR153054

607. ATPase, EC 3.6.3.14
   Adenosine 5-diphosphate [chloroplast] + Orthophosphate [chloroplast] + 4 H+, proton [thylakoidLumen] + 0.032 prot_G01637 [chloroplast] + 0.00481268 prot_G01660 [chloroplast] + 0.0328775 prot_G01681 [chloroplast] + 0.0162728 prot_G01766 [chloroplast] + 0.0149979 prot_P56759 [chloroplast] + 0.00568091 prot_P56760 [chloroplast] -> H2O, water [chloroplast] + Adenosine 5-triphosphate [chloroplast] + 3 H+, proton [chloroplast]
   Genes: ATTanz_1_CG10200 and ATTanz_1_CG10210 and ATTanz_1_CG10780 and ATTanz_1_CG10860 and AtCg00130 and AtCg00140
   Rhea 13065, 13066; KEGG R00086; MetaNetX MNXR153054

608. ATPase (reversible), EC 3.6.3.14
   H2O, water [chloroplast] + Adenosine 5-triphosphate [chloroplast] + 3 H+, proton [chloroplast] + 0.032 prot_G01637 [chloroplast] + 0.00481268 prot_G01660 [chloroplast] + 0.0328775 prot_G01681 [chloroplast] + 0.0162728 prot_G01766 [chloroplast] + 0.0149979 prot_P56759 [chloroplast] + 0.00568091 prot_P56760 [chloroplast] -> Adenosine 5-diphosphate [chloroplast] + Orthophosphate [chloroplast] + 4 H+, proton [thylakoidLumen]
   Genes: ATTanz_1_CG10200 and ATTanz_1_CG10210 and ATTanz_1_CG10780 and ATTanz_1_CG10860 and AtCg00130 and AtCg00140
   Rhea 13065, 13066; KEGG R00086; MetaNetX MNXR153054

609. ATPase, EC 3.6.3.14
   Adenosine 5-diphosphate [chloroplast] + Orthophosphate [chloroplast] + 4 H+, proton [thylakoidLumen] + 0.032 prot_G01612 [chloroplast] + 0.0328775 prot_G01681 [chloroplast] + 0.00481268 prot_G01687 [chloroplast] + 0.0162728 prot_G01766 [chloroplast] + 0.0149979 prot_P56759 [chloroplast] + 0.00568091 prot_P56760 [chloroplast] -> H2O, water [chloroplast] + Adenosine 5-triphosphate [chloroplast] + 3 H+, proton [chloroplast]
   Genes: ATTanz_1_CG10200 and ATTanz_1_CG10210 and ATTanz_1_CG10770 and ATTanz_1_CG10870 and AtCg00130 and AtCg00140
   Rhea 13065, 13066; KEGG R00086; MetaNetX MNXR153054

610. ATPase (reversible), EC 3.6.3.14
   H2O, water [chloroplast] + Adenosine 5-triphosphate [chloroplast] + 3 H+, proton [chloroplast] + 0.032 prot_G01612 [chloroplast] + 0.0328775 prot_G01681 [chloroplast] + 0.00481268 prot_G01687 [chloroplast] + 0.0162728 prot_G01766 [chloroplast] + 0.0149979 prot_P56759 [chloroplast] + 0.00568091 prot_P56760 [chloroplast] -> Adenosine 5-diphosphate [chloroplast] + Orthophosphate [chloroplast] + 4 H+, proton [thylakoidLumen]
   Genes: ATTanz_1_CG10200 and ATTanz_1_CG10210 and ATTanz_1_CG10770 and ATTanz_1_CG10870 and AtCg00130 and AtCg00140
   Rhea 13065, 13066; KEGG R00086; MetaNetX MNXR153054

611. ATPase, EC 3.6.3.14
   Adenosine 5-diphosphate [chloroplast] + Orthophosphate [chloroplast] + 4 H+, proton [thylakoidLumen] + 0.0328775 prot_G01572 [chloroplast] + 0.032 prot_G01637 [chloroplast] + 0.00481268 prot_G01687 [chloroplast] + 0.0162728 prot_G01787 [chloroplast] + 0.0149979 prot_P56759 [chloroplast] + 0.00568091 prot_P56760 [chloroplast] -> H2O, water [chloroplast] + Adenosine 5-triphosphate [chloroplast] + 3 H+, proton [chloroplast]
   Genes: ATTanz_1_CG10130 and ATTanz_1_CG10370 and ATTanz_1_CG10770 and ATTanz_1_CG10780 and AtCg00130 and AtCg00140
   Rhea 13065, 13066; KEGG R00086; MetaNetX MNXR153054

612. ATPase (reversible), EC 3.6.3.14
   H2O, water [chloroplast] + Adenosine 5-triphosphate [chloroplast] + 3 H+, proton [chloroplast] + 0.0328775 prot_G01572 [chloroplast] + 0.032 prot_G01637 [chloroplast] + 0.00481268 prot_G01687 [chloroplast] + 0.0162728 prot_G01787 [chloroplast] + 0.0149979 prot_P56759 [chloroplast] + 0.00568091 prot_P56760 [chloroplast] -> Adenosine 5-diphosphate [chloroplast] + Orthophosphate [chloroplast] + 4 H+, proton [thylakoidLumen]
   Genes: ATTanz_1_CG10130 and ATTanz_1_CG10370 and ATTanz_1_CG10770 and ATTanz_1_CG10780 and AtCg00130 and AtCg00140
   Rhea 13065, 13066; KEGG R00086; MetaNetX MNXR153054

613. ATPase, EC 3.6.3.14
   Adenosine 5-diphosphate [chloroplast] + Orthophosphate [chloroplast] + 4 H+, proton [thylakoidLumen] + 0.032 prot_G01637 [chloroplast] + 0.0328775 prot_G01680 [chloroplast] + 0.00481268 prot_G01687 [chloroplast] + 0.0162728 prot_G01762 [chloroplast] + 0.0149979 prot_P56759 [chloroplast] + 0.00568091 prot_P56760 [chloroplast] -> H2O, water [chloroplast] + Adenosine 5-triphosphate [chloroplast] + 3 H+, proton [chloroplast]
   Genes: ATTanz_1_CG10120 and ATTanz_1_CG10380 and ATTanz_1_CG10770 and ATTanz_1_CG10780 and AtCg00130 and AtCg00140
   Rhea 13065, 13066; KEGG R00086; MetaNetX MNXR153054

614. ATPase (reversible), EC 3.6.3.14
   H2O, water [chloroplast] + Adenosine 5-triphosphate [chloroplast] + 3 H+, proton [chloroplast] + 0.032 prot_G01637 [chloroplast] + 0.0328775 prot_G01680 [chloroplast] + 0.00481268 prot_G01687 [chloroplast] + 0.0162728 prot_G01762 [chloroplast] + 0.0149979 prot_P56759 [chloroplast] + 0.00568091 prot_P56760 [chloroplast] -> Adenosine 5-diphosphate [chloroplast] + Orthophosphate [chloroplast] + 4 H+, proton [thylakoidLumen]
   Genes: ATTanz_1_CG10120 and ATTanz_1_CG10380 and ATTanz_1_CG10770 and ATTanz_1_CG10780 and AtCg00130 and AtCg00140
   Rhea 13065, 13066; KEGG R00086; MetaNetX MNXR153054

615. ATPase, EC 3.6.3.14
   Adenosine 5-diphosphate [chloroplast] + Orthophosphate [chloroplast] + 4 H+, proton [thylakoidLumen] + 0.0328775 prot_G01681 [chloroplast] + 0.00481268 prot_G01750 [chloroplast] + 0.0162728 prot_G01766 [chloroplast] + 0.032 prot_G01773 [chloroplast] + 0.0149979 prot_P56759 [chloroplast] + 0.00568091 prot_P56760 [chloroplast] -> H2O, water [chloroplast] + Adenosine 5-triphosphate [chloroplast] + 3 H+, proton [chloroplast]
   Genes: ATTanz_1_CG10200 and ATTanz_1_CG10210 and ATTanz_1_CG10670 and ATTanz_1_CG10960 and AtCg00130 and AtCg00140
   Rhea 13065, 13066; KEGG R00086; MetaNetX MNXR153054

616. ATPase (reversible), EC 3.6.3.14
   H2O, water [chloroplast] + Adenosine 5-triphosphate [chloroplast] + 3 H+, proton [chloroplast] + 0.0328775 prot_G01681 [chloroplast] + 0.00481268 prot_G01750 [chloroplast] + 0.0162728 prot_G01766 [chloroplast] + 0.032 prot_G01773 [chloroplast] + 0.0149979 prot_P56759 [chloroplast] + 0.00568091 prot_P56760 [chloroplast] -> Adenosine 5-diphosphate [chloroplast] + Orthophosphate [chloroplast] + 4 H+, proton [thylakoidLumen]
   Genes: ATTanz_1_CG10200 and ATTanz_1_CG10210 and ATTanz_1_CG10670 and ATTanz_1_CG10960 and AtCg00130 and AtCg00140
   Rhea 13065, 13066; KEGG R00086; MetaNetX MNXR153054

617. ATPase, EC 3.6.3.14
   Adenosine 5-diphosphate [chloroplast] + Orthophosphate [chloroplast] + 4 H+, proton [thylakoidLumen] + 0.0328775 prot_G01681 [chloroplast] + 0.00481268 prot_G01758 [chloroplast] + 0.0162728 prot_G01766 [chloroplast] + 0.032 prot_G01770 [chloroplast] + 0.0149979 prot_P56759 [chloroplast] + 0.00568091 prot_P56760 [chloroplast] -> H2O, water [chloroplast] + Adenosine 5-triphosphate [chloroplast] + 3 H+, proton [chloroplast]
   Genes: ATTanz_1_CG10200 and ATTanz_1_CG10210 and ATTanz_1_CG10660 and ATTanz_1_CG10970 and AtCg00130 and AtCg00140
   Rhea 13065, 13066; KEGG R00086; MetaNetX MNXR153054

618. ATPase (reversible), EC 3.6.3.14
   H2O, water [chloroplast] + Adenosine 5-triphosphate [chloroplast] + 3 H+, proton [chloroplast] + 0.0328775 prot_G01681 [chloroplast] + 0.00481268 prot_G01758 [chloroplast] + 0.0162728 prot_G01766 [chloroplast] + 0.032 prot_G01770 [chloroplast] + 0.0149979 prot_P56759 [chloroplast] + 0.00568091 prot_P56760 [chloroplast] -> Adenosine 5-diphosphate [chloroplast] + Orthophosphate [chloroplast] + 4 H+, proton [thylakoidLumen]
   Genes: ATTanz_1_CG10200 and ATTanz_1_CG10210 and ATTanz_1_CG10660 and ATTanz_1_CG10970 and AtCg00130 and AtCg00140
   Rhea 13065, 13066; KEGG R00086; MetaNetX MNXR153054

619. ATPase, EC 3.6.3.14
   Adenosine 5-diphosphate [chloroplast] + Orthophosphate [chloroplast] + 4 H+, proton [thylakoidLumen] + 0.0328775 prot_G01633 [chloroplast] + 0.0162728 prot_G01651 [chloroplast] + 0.00481268 prot_G01660 [chloroplast] + 0.032 prot_G01773 [chloroplast] + 0.0149979 prot_P56759 [chloroplast] + 0.00568091 prot_P56760 [chloroplast] -> H2O, water [chloroplast] + Adenosine 5-triphosphate [chloroplast] + 3 H+, proton [chloroplast]
   Genes: ATTanz_1_CG10060 and ATTanz_1_CG10450 and ATTanz_1_CG10670 and ATTanz_1_CG10860 and AtCg00130 and AtCg00140
   Rhea 13065, 13066; KEGG R00086; MetaNetX MNXR153054

620. ATPase (reversible), EC 3.6.3.14
   H2O, water [chloroplast] + Adenosine 5-triphosphate [chloroplast] + 3 H+, proton [chloroplast] + 0.0328775 prot_G01633 [chloroplast] + 0.0162728 prot_G01651 [chloroplast] + 0.00481268 prot_G01660 [chloroplast] + 0.032 prot_G01773 [chloroplast] + 0.0149979 prot_P56759 [chloroplast] + 0.00568091 prot_P56760 [chloroplast] -> Adenosine 5-diphosphate [chloroplast] + Orthophosphate [chloroplast] + 4 H+, proton [thylakoidLumen]
   Genes: ATTanz_1_CG10060 and ATTanz_1_CG10450 and ATTanz_1_CG10670 and ATTanz_1_CG10860 and AtCg00130 and AtCg00140
   Rhea 13065, 13066; KEGG R00086; MetaNetX MNXR153054

621. ATPase, EC 3.6.3.14
   Adenosine 5-diphosphate [chloroplast] + Orthophosphate [chloroplast] + 4 H+, proton [thylakoidLumen] + 0.032 prot_G01612 [chloroplast] + 0.0328775 prot_G01633 [chloroplast] + 0.0162728 prot_G01651 [chloroplast] + 0.00481268 prot_G01758 [chloroplast] + 0.0149979 prot_P56759 [chloroplast] + 0.00568091 prot_P56760 [chloroplast] -> H2O, water [chloroplast] + Adenosine 5-triphosphate [chloroplast] + 3 H+, proton [chloroplast]
   Genes: ATTanz_1_CG10060 and ATTanz_1_CG10450 and ATTanz_1_CG10660 and ATTanz_1_CG10870 and AtCg00130 and AtCg00140
   Rhea 13065, 13066; KEGG R00086; MetaNetX MNXR153054

622. ATPase (reversible), EC 3.6.3.14
   H2O, water [chloroplast] + Adenosine 5-triphosphate [chloroplast] + 3 H+, proton [chloroplast] + 0.032 prot_G01612 [chloroplast] + 0.0328775 prot_G01633 [chloroplast] + 0.0162728 prot_G01651 [chloroplast] + 0.00481268 prot_G01758 [chloroplast] + 0.0149979 prot_P56759 [chloroplast] + 0.00568091 prot_P56760 [chloroplast] -> Adenosine 5-diphosphate [chloroplast] + Orthophosphate [chloroplast] + 4 H+, proton [thylakoidLumen]
   Genes: ATTanz_1_CG10060 and ATTanz_1_CG10450 and ATTanz_1_CG10660 and ATTanz_1_CG10870 and AtCg00130 and AtCg00140
   Rhea 13065, 13066; KEGG R00086; MetaNetX MNXR153054

623. ATPase, EC 3.6.3.14
   Adenosine 5-diphosphate [chloroplast] + Orthophosphate [chloroplast] + 4 H+, proton [thylakoidLumen] + 0.032 prot_G01612 [chloroplast] + 0.0328775 prot_G01661 [chloroplast] + 0.00481268 prot_G01750 [chloroplast] + 0.0162728 prot_G01762 [chloroplast] + 0.0149979 prot_P56759 [chloroplast] + 0.00568091 prot_P56760 [chloroplast] -> H2O, water [chloroplast] + Adenosine 5-triphosphate [chloroplast] + 3 H+, proton [chloroplast]
   Genes: ATTanz_1_CG10310 and ATTanz_1_CG10380 and ATTanz_1_CG10870 and ATTanz_1_CG10960 and AtCg00130 and AtCg00140
   Rhea 13065, 13066; KEGG R00086; MetaNetX MNXR153054

624. ATPase (reversible), EC 3.6.3.14
   H2O, water [chloroplast] + Adenosine 5-triphosphate [chloroplast] + 3 H+, proton [chloroplast] + 0.032 prot_G01612 [chloroplast] + 0.0328775 prot_G01661 [chloroplast] + 0.00481268 prot_G01750 [chloroplast] + 0.0162728 prot_G01762 [chloroplast] + 0.0149979 prot_P56759 [chloroplast] + 0.00568091 prot_P56760 [chloroplast] -> Adenosine 5-diphosphate [chloroplast] + Orthophosphate [chloroplast] + 4 H+, proton [thylakoidLumen]
   Genes: ATTanz_1_CG10310 and ATTanz_1_CG10380 and ATTanz_1_CG10870 and ATTanz_1_CG10960 and AtCg00130 and AtCg00140
   Rhea 13065, 13066; KEGG R00086; MetaNetX MNXR153054

625. ATPase, EC 3.6.3.14
   Adenosine 5-diphosphate [chloroplast] + Orthophosphate [chloroplast] + 4 H+, proton [thylakoidLumen] + 0.0162728 prot_G01615 [chloroplast] + 0.0328775 prot_G01645 [chloroplast] + 0.00481268 prot_G01660 [chloroplast] + 0.032 prot_G01773 [chloroplast] + 0.0149979 prot_P56759 [chloroplast] + 0.00568091 prot_P56760 [chloroplast] -> H2O, water [chloroplast] + Adenosine 5-triphosphate [chloroplast] + 3 H+, proton [chloroplast]
   Genes: ATTanz_1_CG10050 and ATTanz_1_CG10460 and ATTanz_1_CG10670 and ATTanz_1_CG10860 and AtCg00130 and AtCg00140
   Rhea 13065, 13066; KEGG R00086; MetaNetX MNXR153054

626. ATPase (reversible), EC 3.6.3.14
   H2O, water [chloroplast] + Adenosine 5-triphosphate [chloroplast] + 3 H+, proton [chloroplast] + 0.0162728 prot_G01615 [chloroplast] + 0.0328775 prot_G01645 [chloroplast] + 0.00481268 prot_G01660 [chloroplast] + 0.032 prot_G01773 [chloroplast] + 0.0149979 prot_P56759 [chloroplast] + 0.00568091 prot_P56760 [chloroplast] -> Adenosine 5-diphosphate [chloroplast] + Orthophosphate [chloroplast] + 4 H+, proton [thylakoidLumen]
   Genes: ATTanz_1_CG10050 and ATTanz_1_CG10460 and ATTanz_1_CG10670 and ATTanz_1_CG10860 and AtCg00130 and AtCg00140
   Rhea 13065, 13066; KEGG R00086; MetaNetX MNXR153054

627. ATPase, EC 3.6.3.14
   Adenosine 5-diphosphate [chloroplast] + Orthophosphate [chloroplast] + 4 H+, proton [thylakoidLumen] + 0.032 prot_G01612 [chloroplast] + 0.0162728 prot_G01615 [chloroplast] + 0.0328775 prot_G01645 [chloroplast] + 0.00481268 prot_G01758 [chloroplast] + 0.0149979 prot_P56759 [chloroplast] + 0.00568091 prot_P56760 [chloroplast] -> H2O, water [chloroplast] + Adenosine 5-triphosphate [chloroplast] + 3 H+, proton [chloroplast]
   Genes: ATTanz_1_CG10050 and ATTanz_1_CG10460 and ATTanz_1_CG10660 and ATTanz_1_CG10870 and AtCg00130 and AtCg00140
   Rhea 13065, 13066; KEGG R00086; MetaNetX MNXR153054

628. ATPase (reversible), EC 3.6.3.14
   H2O, water [chloroplast] + Adenosine 5-triphosphate [chloroplast] + 3 H+, proton [chloroplast] + 0.032 prot_G01612 [chloroplast] + 0.0162728 prot_G01615 [chloroplast] + 0.0328775 prot_G01645 [chloroplast] + 0.00481268 prot_G01758 [chloroplast] + 0.0149979 prot_P56759 [chloroplast] + 0.00568091 prot_P56760 [chloroplast] -> Adenosine 5-diphosphate [chloroplast] + Orthophosphate [chloroplast] + 4 H+, proton [thylakoidLumen]
   Genes: ATTanz_1_CG10050 and ATTanz_1_CG10460 and ATTanz_1_CG10660 and ATTanz_1_CG10870 and AtCg00130 and AtCg00140
   Rhea 13065, 13066; KEGG R00086; MetaNetX MNXR153054

629. ATPase, EC 3.6.3.14
   Adenosine 5-diphosphate [chloroplast] + Orthophosphate [chloroplast] + 4 H+, proton [thylakoidLumen] + 0.0328775 prot_G01645 [chloroplast] + 0.0162728 prot_G01651 [chloroplast] + 0.00481268 prot_G01750 [chloroplast] + 0.032 prot_G01770 [chloroplast] + 0.0149979 prot_P56759 [chloroplast] + 0.00568091 prot_P56760 [chloroplast] -> H2O, water [chloroplast] + Adenosine 5-triphosphate [chloroplast] + 3 H+, proton [chloroplast]
   Genes: ATTanz_1_CG10050 and ATTanz_1_CG10060 and ATTanz_1_CG10960 and ATTanz_1_CG10970 and AtCg00130 and AtCg00140
   Rhea 13065, 13066; KEGG R00086; MetaNetX MNXR153054

630. ATPase (reversible), EC 3.6.3.14
   H2O, water [chloroplast] + Adenosine 5-triphosphate [chloroplast] + 3 H+, proton [chloroplast] + 0.0328775 prot_G01645 [chloroplast] + 0.0162728 prot_G01651 [chloroplast] + 0.00481268 prot_G01750 [chloroplast] + 0.032 prot_G01770 [chloroplast] + 0.0149979 prot_P56759 [chloroplast] + 0.00568091 prot_P56760 [chloroplast] -> Adenosine 5-diphosphate [chloroplast] + Orthophosphate [chloroplast] + 4 H+, proton [thylakoidLumen]
   Genes: ATTanz_1_CG10050 and ATTanz_1_CG10060 and ATTanz_1_CG10960 and ATTanz_1_CG10970 and AtCg00130 and AtCg00140
   Rhea 13065, 13066; KEGG R00086; MetaNetX MNXR153054

631. ATPase, EC 3.6.3.14
   Adenosine 5-diphosphate [chloroplast] + Orthophosphate [chloroplast] + 4 H+, proton [thylakoidLumen] + 0.0328775 prot_G01572 [chloroplast] + 0.00481268 prot_G01660 [chloroplast] + 0.032 prot_G01773 [chloroplast] + 0.0162728 prot_G01787 [chloroplast] + 0.0149979 prot_P56759 [chloroplast] + 0.00568091 prot_P56760 [chloroplast] -> H2O, water [chloroplast] + Adenosine 5-triphosphate [chloroplast] + 3 H+, proton [chloroplast]
   Genes: ATTanz_1_CG10130 and ATTanz_1_CG10370 and ATTanz_1_CG10670 and ATTanz_1_CG10860 and AtCg00130 and AtCg00140
   Rhea 13065, 13066; KEGG R00086; MetaNetX MNXR153054

632. ATPase (reversible), EC 3.6.3.14
   H2O, water [chloroplast] + Adenosine 5-triphosphate [chloroplast] + 3 H+, proton [chloroplast] + 0.0328775 prot_G01572 [chloroplast] + 0.00481268 prot_G01660 [chloroplast] + 0.032 prot_G01773 [chloroplast] + 0.0162728 prot_G01787 [chloroplast] + 0.0149979 prot_P56759 [chloroplast] + 0.00568091 prot_P56760 [chloroplast] -> Adenosine 5-diphosphate [chloroplast] + Orthophosphate [chloroplast] + 4 H+, proton [thylakoidLumen]
   Genes: ATTanz_1_CG10130 and ATTanz_1_CG10370 and ATTanz_1_CG10670 and ATTanz_1_CG10860 and AtCg00130 and AtCg00140
   Rhea 13065, 13066; KEGG R00086; MetaNetX MNXR153054

633. ATPase, EC 3.6.3.14
   Adenosine 5-diphosphate [chloroplast] + Orthophosphate [chloroplast] + 4 H+, proton [thylakoidLumen] + 0.0328775 prot_G01572 [chloroplast] + 0.032 prot_G01612 [chloroplast] + 0.00481268 prot_G01758 [chloroplast] + 0.0162728 prot_G01787 [chloroplast] + 0.0149979 prot_P56759 [chloroplast] + 0.00568091 prot_P56760 [chloroplast] -> H2O, water [chloroplast] + Adenosine 5-triphosphate [chloroplast] + 3 H+, proton [chloroplast]
   Genes: ATTanz_1_CG10130 and ATTanz_1_CG10370 and ATTanz_1_CG10660 and ATTanz_1_CG10870 and AtCg00130 and AtCg00140
   Rhea 13065, 13066; KEGG R00086; MetaNetX MNXR153054

634. ATPase (reversible), EC 3.6.3.14
   H2O, water [chloroplast] + Adenosine 5-triphosphate [chloroplast] + 3 H+, proton [chloroplast] + 0.0328775 prot_G01572 [chloroplast] + 0.032 prot_G01612 [chloroplast] + 0.00481268 prot_G01758 [chloroplast] + 0.0162728 prot_G01787 [chloroplast] + 0.0149979 prot_P56759 [chloroplast] + 0.00568091 prot_P56760 [chloroplast] -> Adenosine 5-diphosphate [chloroplast] + Orthophosphate [chloroplast] + 4 H+, proton [thylakoidLumen]
   Genes: ATTanz_1_CG10130 and ATTanz_1_CG10370 and ATTanz_1_CG10660 and ATTanz_1_CG10870 and AtCg00130 and AtCg00140
   Rhea 13065, 13066; KEGG R00086; MetaNetX MNXR153054

635. ATPase, EC 3.6.3.14
   Adenosine 5-diphosphate [chloroplast] + Orthophosphate [chloroplast] + 4 H+, proton [thylakoidLumen] + 0.00481268 prot_G01660 [chloroplast] + 0.0328775 prot_G01680 [chloroplast] + 0.0162728 prot_G01762 [chloroplast] + 0.032 prot_G01773 [chloroplast] + 0.0149979 prot_P56759 [chloroplast] + 0.00568091 prot_P56760 [chloroplast] -> H2O, water [chloroplast] + Adenosine 5-triphosphate [chloroplast] + 3 H+, proton [chloroplast]
   Genes: ATTanz_1_CG10120 and ATTanz_1_CG10380 and ATTanz_1_CG10670 and ATTanz_1_CG10860 and AtCg00130 and AtCg00140
   Rhea 13065, 13066; KEGG R00086; MetaNetX MNXR153054

636. ATPase (reversible), EC 3.6.3.14
   H2O, water [chloroplast] + Adenosine 5-triphosphate [chloroplast] + 3 H+, proton [chloroplast] + 0.00481268 prot_G01660 [chloroplast] + 0.0328775 prot_G01680 [chloroplast] + 0.0162728 prot_G01762 [chloroplast] + 0.032 prot_G01773 [chloroplast] + 0.0149979 prot_P56759 [chloroplast] + 0.00568091 prot_P56760 [chloroplast] -> Adenosine 5-diphosphate [chloroplast] + Orthophosphate [chloroplast] + 4 H+, proton [thylakoidLumen]
   Genes: ATTanz_1_CG10120 and ATTanz_1_CG10380 and ATTanz_1_CG10670 and ATTanz_1_CG10860 and AtCg00130 and AtCg00140
   Rhea 13065, 13066; KEGG R00086; MetaNetX MNXR153054

637. ATPase, EC 3.6.3.14
   Adenosine 5-diphosphate [chloroplast] + Orthophosphate [chloroplast] + 4 H+, proton [thylakoidLumen] + 0.032 prot_G01612 [chloroplast] + 0.0328775 prot_G01680 [chloroplast] + 0.00481268 prot_G01758 [chloroplast] + 0.0162728 prot_G01762 [chloroplast] + 0.0149979 prot_P56759 [chloroplast] + 0.00568091 prot_P56760 [chloroplast] -> H2O, water [chloroplast] + Adenosine 5-triphosphate [chloroplast] + 3 H+, proton [chloroplast]
   Genes: ATTanz_1_CG10120 and ATTanz_1_CG10380 and ATTanz_1_CG10660 and ATTanz_1_CG10870 and AtCg00130 and AtCg00140
   Rhea 13065, 13066; KEGG R00086; MetaNetX MNXR153054

638. ATPase (reversible), EC 3.6.3.14
   H2O, water [chloroplast] + Adenosine 5-triphosphate [chloroplast] + 3 H+, proton [chloroplast] + 0.032 prot_G01612 [chloroplast] + 0.0328775 prot_G01680 [chloroplast] + 0.00481268 prot_G01758 [chloroplast] + 0.0162728 prot_G01762 [chloroplast] + 0.0149979 prot_P56759 [chloroplast] + 0.00568091 prot_P56760 [chloroplast] -> Adenosine 5-diphosphate [chloroplast] + Orthophosphate [chloroplast] + 4 H+, proton [thylakoidLumen]
   Genes: ATTanz_1_CG10120 and ATTanz_1_CG10380 and ATTanz_1_CG10660 and ATTanz_1_CG10870 and AtCg00130 and AtCg00140
   Rhea 13065, 13066; KEGG R00086; MetaNetX MNXR153054

639. ATPase, EC 3.6.3.14
   Adenosine 5-diphosphate [chloroplast] + Orthophosphate [chloroplast] + 4 H+, proton [thylakoidLumen] + 0.0328775 prot_G01572 [chloroplast] + 0.00481268 prot_G01758 [chloroplast] + 0.032 prot_G01773 [chloroplast] + 0.0162728 prot_G01781 [chloroplast] + 0.0149979 prot_P56759 [chloroplast] + 0.00568091 prot_P56760 [chloroplast] -> H2O, water [chloroplast] + Adenosine 5-triphosphate [chloroplast] + 3 H+, proton [chloroplast]
   Genes: ATTanz_1_CG10320 and ATTanz_1_CG10370 and ATTanz_1_CG10660 and ATTanz_1_CG10670 and AtCg00130 and AtCg00140
   Rhea 13065, 13066; KEGG R00086; MetaNetX MNXR153054

640. ATPase (reversible), EC 3.6.3.14
   H2O, water [chloroplast] + Adenosine 5-triphosphate [chloroplast] + 3 H+, proton [chloroplast] + 0.0328775 prot_G01572 [chloroplast] + 0.00481268 prot_G01758 [chloroplast] + 0.032 prot_G01773 [chloroplast] + 0.0162728 prot_G01781 [chloroplast] + 0.0149979 prot_P56759 [chloroplast] + 0.00568091 prot_P56760 [chloroplast] -> Adenosine 5-diphosphate [chloroplast] + Orthophosphate [chloroplast] + 4 H+, proton [thylakoidLumen]
   Genes: ATTanz_1_CG10320 and ATTanz_1_CG10370 and ATTanz_1_CG10660 and ATTanz_1_CG10670 and AtCg00130 and AtCg00140
   Rhea 13065, 13066; KEGG R00086; MetaNetX MNXR153054

641. ATPase, EC 3.6.3.14
   Adenosine 5-diphosphate [chloroplast] + Orthophosphate [chloroplast] + 4 H+, proton [thylakoidLumen] + 0.0328775 prot_G01661 [chloroplast] + 0.00481268 prot_G01758 [chloroplast] + 0.0162728 prot_G01762 [chloroplast] + 0.032 prot_G01773 [chloroplast] + 0.0149979 prot_P56759 [chloroplast] + 0.00568091 prot_P56760 [chloroplast] -> H2O, water [chloroplast] + Adenosine 5-triphosphate [chloroplast] + 3 H+, proton [chloroplast]
   Genes: ATTanz_1_CG10310 and ATTanz_1_CG10380 and ATTanz_1_CG10660 and ATTanz_1_CG10670 and AtCg00130 and AtCg00140
   Rhea 13065, 13066; KEGG R00086; MetaNetX MNXR153054

642. ATPase (reversible), EC 3.6.3.14
   H2O, water [chloroplast] + Adenosine 5-triphosphate [chloroplast] + 3 H+, proton [chloroplast] + 0.0328775 prot_G01661 [chloroplast] + 0.00481268 prot_G01758 [chloroplast] + 0.0162728 prot_G01762 [chloroplast] + 0.032 prot_G01773 [chloroplast] + 0.0149979 prot_P56759 [chloroplast] + 0.00568091 prot_P56760 [chloroplast] -> Adenosine 5-diphosphate [chloroplast] + Orthophosphate [chloroplast] + 4 H+, proton [thylakoidLumen]
   Genes: ATTanz_1_CG10310 and ATTanz_1_CG10380 and ATTanz_1_CG10660 and ATTanz_1_CG10670 and AtCg00130 and AtCg00140
   Rhea 13065, 13066; KEGG R00086; MetaNetX MNXR153054

643. ATPase, EC 3.6.3.14
   Adenosine 5-diphosphate [chloroplast] + Orthophosphate [chloroplast] + 4 H+, proton [thylakoidLumen] + 0.0328775 prot_G01572 [chloroplast] + 0.00481268 prot_G01687 [chloroplast] + 0.0162728 prot_G01766 [chloroplast] + 0.032 prot_G01773 [chloroplast] + 0.0149979 prot_P56759 [chloroplast] + 0.00568091 prot_P56760 [chloroplast] -> H2O, water [chloroplast] + Adenosine 5-triphosphate [chloroplast] + 3 H+, proton [chloroplast]
   Genes: ATTanz_1_CG10210 and ATTanz_1_CG10370 and ATTanz_1_CG10670 and ATTanz_1_CG10770 and AtCg00130 and AtCg00140
   Rhea 13065, 13066; KEGG R00086; MetaNetX MNXR153054

644. ATPase (reversible), EC 3.6.3.14
   H2O, water [chloroplast] + Adenosine 5-triphosphate [chloroplast] + 3 H+, proton [chloroplast] + 0.0328775 prot_G01572 [chloroplast] + 0.00481268 prot_G01687 [chloroplast] + 0.0162728 prot_G01766 [chloroplast] + 0.032 prot_G01773 [chloroplast] + 0.0149979 prot_P56759 [chloroplast] + 0.00568091 prot_P56760 [chloroplast] -> Adenosine 5-diphosphate [chloroplast] + Orthophosphate [chloroplast] + 4 H+, proton [thylakoidLumen]
   Genes: ATTanz_1_CG10210 and ATTanz_1_CG10370 and ATTanz_1_CG10670 and ATTanz_1_CG10770 and AtCg00130 and AtCg00140
   Rhea 13065, 13066; KEGG R00086; MetaNetX MNXR153054

645. ATPase, EC 3.6.3.14
   Adenosine 5-diphosphate [chloroplast] + Orthophosphate [chloroplast] + 4 H+, proton [thylakoidLumen] + 0.00481268 prot_G01660 [chloroplast] + 0.0328775 prot_G01661 [chloroplast] + 0.0162728 prot_G01762 [chloroplast] + 0.032 prot_G01770 [chloroplast] + 0.0149979 prot_P56759 [chloroplast] + 0.00568091 prot_P56760 [chloroplast] -> H2O, water [chloroplast] + Adenosine 5-triphosphate [chloroplast] + 3 H+, proton [chloroplast]
   Genes: ATTanz_1_CG10310 and ATTanz_1_CG10380 and ATTanz_1_CG10860 and ATTanz_1_CG10970 and AtCg00130 and AtCg00140
   Rhea 13065, 13066; KEGG R00086; MetaNetX MNXR153054

646. ATPase (reversible), EC 3.6.3.14
   H2O, water [chloroplast] + Adenosine 5-triphosphate [chloroplast] + 3 H+, proton [chloroplast] + 0.00481268 prot_G01660 [chloroplast] + 0.0328775 prot_G01661 [chloroplast] + 0.0162728 prot_G01762 [chloroplast] + 0.032 prot_G01770 [chloroplast] + 0.0149979 prot_P56759 [chloroplast] + 0.00568091 prot_P56760 [chloroplast] -> Adenosine 5-diphosphate [chloroplast] + Orthophosphate [chloroplast] + 4 H+, proton [thylakoidLumen]
   Genes: ATTanz_1_CG10310 and ATTanz_1_CG10380 and ATTanz_1_CG10860 and ATTanz_1_CG10970 and AtCg00130 and AtCg00140
   Rhea 13065, 13066; KEGG R00086; MetaNetX MNXR153054

647. ATPase, EC 3.6.3.14
   Adenosine 5-diphosphate [chloroplast] + Orthophosphate [chloroplast] + 4 H+, proton [thylakoidLumen] + 0.0328775 prot_G01572 [chloroplast] + 0.032 prot_G01637 [chloroplast] + 0.00481268 prot_G01758 [chloroplast] + 0.0162728 prot_G01766 [chloroplast] + 0.0149979 prot_P56759 [chloroplast] + 0.00568091 prot_P56760 [chloroplast] -> H2O, water [chloroplast] + Adenosine 5-triphosphate [chloroplast] + 3 H+, proton [chloroplast]
   Genes: ATTanz_1_CG10210 and ATTanz_1_CG10370 and ATTanz_1_CG10660 and ATTanz_1_CG10780 and AtCg00130 and AtCg00140
   Rhea 13065, 13066; KEGG R00086; MetaNetX MNXR153054

648. ATPase (reversible), EC 3.6.3.14
   H2O, water [chloroplast] + Adenosine 5-triphosphate [chloroplast] + 3 H+, proton [chloroplast] + 0.0328775 prot_G01572 [chloroplast] + 0.032 prot_G01637 [chloroplast] + 0.00481268 prot_G01758 [chloroplast] + 0.0162728 prot_G01766 [chloroplast] + 0.0149979 prot_P56759 [chloroplast] + 0.00568091 prot_P56760 [chloroplast] -> Adenosine 5-diphosphate [chloroplast] + Orthophosphate [chloroplast] + 4 H+, proton [thylakoidLumen]
   Genes: ATTanz_1_CG10210 and ATTanz_1_CG10370 and ATTanz_1_CG10660 and ATTanz_1_CG10780 and AtCg00130 and AtCg00140
   Rhea 13065, 13066; KEGG R00086; MetaNetX MNXR153054

649. ATPase, EC 3.6.3.14
   Adenosine 5-diphosphate [chloroplast] + Orthophosphate [chloroplast] + 4 H+, proton [thylakoidLumen] + 0.0328775 prot_G01681 [chloroplast] + 0.00481268 prot_G01687 [chloroplast] + 0.0162728 prot_G01762 [chloroplast] + 0.032 prot_G01773 [chloroplast] + 0.0149979 prot_P56759 [chloroplast] + 0.00568091 prot_P56760 [chloroplast] -> H2O, water [chloroplast] + Adenosine 5-triphosphate [chloroplast] + 3 H+, proton [chloroplast]
   Genes: ATTanz_1_CG10200 and ATTanz_1_CG10380 and ATTanz_1_CG10670 and ATTanz_1_CG10770 and AtCg00130 and AtCg00140
   Rhea 13065, 13066; KEGG R00086; MetaNetX MNXR153054

650. ATPase (reversible), EC 3.6.3.14
   H2O, water [chloroplast] + Adenosine 5-triphosphate [chloroplast] + 3 H+, proton [chloroplast] + 0.0328775 prot_G01681 [chloroplast] + 0.00481268 prot_G01687 [chloroplast] + 0.0162728 prot_G01762 [chloroplast] + 0.032 prot_G01773 [chloroplast] + 0.0149979 prot_P56759 [chloroplast] + 0.00568091 prot_P56760 [chloroplast] -> Adenosine 5-diphosphate [chloroplast] + Orthophosphate [chloroplast] + 4 H+, proton [thylakoidLumen]
   Genes: ATTanz_1_CG10200 and ATTanz_1_CG10380 and ATTanz_1_CG10670 and ATTanz_1_CG10770 and AtCg00130 and AtCg00140
   Rhea 13065, 13066; KEGG R00086; MetaNetX MNXR153054

651. ATPase, EC 3.6.3.14
   Adenosine 5-diphosphate [chloroplast] + Orthophosphate [chloroplast] + 4 H+, proton [thylakoidLumen] + 0.032 prot_G01637 [chloroplast] + 0.0328775 prot_G01681 [chloroplast] + 0.00481268 prot_G01758 [chloroplast] + 0.0162728 prot_G01762 [chloroplast] + 0.0149979 prot_P56759 [chloroplast] + 0.00568091 prot_P56760 [chloroplast] -> H2O, water [chloroplast] + Adenosine 5-triphosphate [chloroplast] + 3 H+, proton [chloroplast]
   Genes: ATTanz_1_CG10200 and ATTanz_1_CG10380 and ATTanz_1_CG10660 and ATTanz_1_CG10780 and AtCg00130 and AtCg00140
   Rhea 13065, 13066; KEGG R00086; MetaNetX MNXR153054

652. ATPase (reversible), EC 3.6.3.14
   H2O, water [chloroplast] + Adenosine 5-triphosphate [chloroplast] + 3 H+, proton [chloroplast] + 0.032 prot_G01637 [chloroplast] + 0.0328775 prot_G01681 [chloroplast] + 0.00481268 prot_G01758 [chloroplast] + 0.0162728 prot_G01762 [chloroplast] + 0.0149979 prot_P56759 [chloroplast] + 0.00568091 prot_P56760 [chloroplast] -> Adenosine 5-diphosphate [chloroplast] + Orthophosphate [chloroplast] + 4 H+, proton [thylakoidLumen]
   Genes: ATTanz_1_CG10200 and ATTanz_1_CG10380 and ATTanz_1_CG10660 and ATTanz_1_CG10780 and AtCg00130 and AtCg00140
   Rhea 13065, 13066; KEGG R00086; MetaNetX MNXR153054

653. ATPase, EC 3.6.3.14
   Adenosine 5-diphosphate [chloroplast] + Orthophosphate [chloroplast] + 4 H+, proton [thylakoidLumen] + 0.0328775 prot_G01633 [chloroplast] + 0.00481268 prot_G01687 [chloroplast] + 0.032 prot_G01773 [chloroplast] + 0.0162728 prot_G01787 [chloroplast] + 0.0149979 prot_P56759 [chloroplast] + 0.00568091 prot_P56760 [chloroplast] -> H2O, water [chloroplast] + Adenosine 5-triphosphate [chloroplast] + 3 H+, proton [chloroplast]
   Genes: ATTanz_1_CG10130 and ATTanz_1_CG10450 and ATTanz_1_CG10670 and ATTanz_1_CG10770 and AtCg00130 and AtCg00140
   Rhea 13065, 13066; KEGG R00086; MetaNetX MNXR153054

654. ATPase (reversible), EC 3.6.3.14
   H2O, water [chloroplast] + Adenosine 5-triphosphate [chloroplast] + 3 H+, proton [chloroplast] + 0.0328775 prot_G01633 [chloroplast] + 0.00481268 prot_G01687 [chloroplast] + 0.032 prot_G01773 [chloroplast] + 0.0162728 prot_G01787 [chloroplast] + 0.0149979 prot_P56759 [chloroplast] + 0.00568091 prot_P56760 [chloroplast] -> Adenosine 5-diphosphate [chloroplast] + Orthophosphate [chloroplast] + 4 H+, proton [thylakoidLumen]
   Genes: ATTanz_1_CG10130 and ATTanz_1_CG10450 and ATTanz_1_CG10670 and ATTanz_1_CG10770 and AtCg00130 and AtCg00140
   Rhea 13065, 13066; KEGG R00086; MetaNetX MNXR153054

655. ATPase, EC 3.6.3.14
   Adenosine 5-diphosphate [chloroplast] + Orthophosphate [chloroplast] + 4 H+, proton [thylakoidLumen] + 0.0328775 prot_G01633 [chloroplast] + 0.032 prot_G01637 [chloroplast] + 0.00481268 prot_G01758 [chloroplast] + 0.0162728 prot_G01787 [chloroplast] + 0.0149979 prot_P56759 [chloroplast] + 0.00568091 prot_P56760 [chloroplast] -> H2O, water [chloroplast] + Adenosine 5-triphosphate [chloroplast] + 3 H+, proton [chloroplast]
   Genes: ATTanz_1_CG10130 and ATTanz_1_CG10450 and ATTanz_1_CG10660 and ATTanz_1_CG10780 and AtCg00130 and AtCg00140
   Rhea 13065, 13066; KEGG R00086; MetaNetX MNXR153054

656. ATPase (reversible), EC 3.6.3.14
   H2O, water [chloroplast] + Adenosine 5-triphosphate [chloroplast] + 3 H+, proton [chloroplast] + 0.0328775 prot_G01633 [chloroplast] + 0.032 prot_G01637 [chloroplast] + 0.00481268 prot_G01758 [chloroplast] + 0.0162728 prot_G01787 [chloroplast] + 0.0149979 prot_P56759 [chloroplast] + 0.00568091 prot_P56760 [chloroplast] -> Adenosine 5-diphosphate [chloroplast] + Orthophosphate [chloroplast] + 4 H+, proton [thylakoidLumen]
   Genes: ATTanz_1_CG10130 and ATTanz_1_CG10450 and ATTanz_1_CG10660 and ATTanz_1_CG10780 and AtCg00130 and AtCg00140
   Rhea 13065, 13066; KEGG R00086; MetaNetX MNXR153054

657. ATPase, EC 3.6.3.14
   Adenosine 5-diphosphate [chloroplast] + Orthophosphate [chloroplast] + 4 H+, proton [thylakoidLumen] + 0.0162728 prot_G01615 [chloroplast] + 0.0328775 prot_G01680 [chloroplast] + 0.00481268 prot_G01687 [chloroplast] + 0.032 prot_G01773 [chloroplast] + 0.0149979 prot_P56759 [chloroplast] + 0.00568091 prot_P56760 [chloroplast] -> H2O, water [chloroplast] + Adenosine 5-triphosphate [chloroplast] + 3 H+, proton [chloroplast]
   Genes: ATTanz_1_CG10120 and ATTanz_1_CG10460 and ATTanz_1_CG10670 and ATTanz_1_CG10770 and AtCg00130 and AtCg00140
   Rhea 13065, 13066; KEGG R00086; MetaNetX MNXR153054

658. ATPase (reversible), EC 3.6.3.14
   H2O, water [chloroplast] + Adenosine 5-triphosphate [chloroplast] + 3 H+, proton [chloroplast] + 0.0162728 prot_G01615 [chloroplast] + 0.0328775 prot_G01680 [chloroplast] + 0.00481268 prot_G01687 [chloroplast] + 0.032 prot_G01773 [chloroplast] + 0.0149979 prot_P56759 [chloroplast] + 0.00568091 prot_P56760 [chloroplast] -> Adenosine 5-diphosphate [chloroplast] + Orthophosphate [chloroplast] + 4 H+, proton [thylakoidLumen]
   Genes: ATTanz_1_CG10120 and ATTanz_1_CG10460 and ATTanz_1_CG10670 and ATTanz_1_CG10770 and AtCg00130 and AtCg00140
   Rhea 13065, 13066; KEGG R00086; MetaNetX MNXR153054

659. ATPase, EC 3.6.3.14
   Adenosine 5-diphosphate [chloroplast] + Orthophosphate [chloroplast] + 4 H+, proton [thylakoidLumen] + 0.0162728 prot_G01615 [chloroplast] + 0.032 prot_G01637 [chloroplast] + 0.0328775 prot_G01680 [chloroplast] + 0.00481268 prot_G01758 [chloroplast] + 0.0149979 prot_P56759 [chloroplast] + 0.00568091 prot_P56760 [chloroplast] -> H2O, water [chloroplast] + Adenosine 5-triphosphate [chloroplast] + 3 H+, proton [chloroplast]
   Genes: ATTanz_1_CG10120 and ATTanz_1_CG10460 and ATTanz_1_CG10660 and ATTanz_1_CG10780 and AtCg00130 and AtCg00140
   Rhea 13065, 13066; KEGG R00086; MetaNetX MNXR153054

660. ATPase (reversible), EC 3.6.3.14
   H2O, water [chloroplast] + Adenosine 5-triphosphate [chloroplast] + 3 H+, proton [chloroplast] + 0.0162728 prot_G01615 [chloroplast] + 0.032 prot_G01637 [chloroplast] + 0.0328775 prot_G01680 [chloroplast] + 0.00481268 prot_G01758 [chloroplast] + 0.0149979 prot_P56759 [chloroplast] + 0.00568091 prot_P56760 [chloroplast] -> Adenosine 5-diphosphate [chloroplast] + Orthophosphate [chloroplast] + 4 H+, proton [thylakoidLumen]
   Genes: ATTanz_1_CG10120 and ATTanz_1_CG10460 and ATTanz_1_CG10660 and ATTanz_1_CG10780 and AtCg00130 and AtCg00140
   Rhea 13065, 13066; KEGG R00086; MetaNetX MNXR153054

Subsystem: Lightreactions